One subsystem of MJR8396C (wtscott31/megasphaera-mjr8396c-gem), a genome-scale metabolic model of an organism or community that the file does not name: 12 reactions and 4 genes.

reaction | equation | compartment | EC | gene rule | PMID
methionine aminotransferase | L-Tyrosine + 4-methylthio 2-oxobutyrate <-> L-Methionine + p-hydroxyphenylpyruvate | cytosol | 2.6.1.1, 2.6.1.57, 2.6.1.5, 2.6.1.27 | KQ958192_1_23 or KQ958201_1_49 or KQ958203_1_5 or KQ958206_1_50 | -
2-keto-4-methylthiobutyrate transamination | L-Glutamate + 4-methylthio 2-oxobutyrate <-> 2-Oxoglutarate + L-Methionine | cytosol | 2.6.1.1, 2.6.1.57, 2.6.1.27 | KQ958192_1_23 or KQ958201_1_49 or KQ958203_1_5 or KQ958206_1_50 | -
L-Aspartate:2-oxoglutarate aminotransferase | 2-Oxoglutarate + L-Aspartate <-> L-Glutamate + Oxaloacetate | cytosol | 2.6.1.1, 2.6.1.57, 2.6.1.27 | KQ958192_1_23 or KQ958201_1_49 or KQ958203_1_5 or KQ958206_1_50 | -
L-Tryptophan:2-oxoglutarate aminotransferase | 2-Oxoglutarate + L-Tryptophan <-> L-Glutamate + Indolepyruvate | cytosol | 2.6.1.1, 2.6.1.57, 2.6.1.27 | KQ958192_1_23 or KQ958201_1_49 or KQ958203_1_5 or KQ958206_1_50 | -
L-Phenylalanine:2-oxoglutarate aminotransferase | 2-Oxoglutarate + L-Phenylalanine <-> L-Glutamate + Phenylpyruvate | cytosol | 2.6.1.1, 2.6.1.57, 2.6.1.27 | KQ958192_1_23 or KQ958201_1_49 or KQ958203_1_5 or KQ958206_1_50 | -
L-Tyrosine:2-oxoglutarate aminotransferase | 2-Oxoglutarate + L-Tyrosine <-> L-Glutamate + p-hydroxyphenylpyruvate | cytosol | 2.6.1.1, 2.6.1.57, 2.6.1.27 | KQ958192_1_23 or KQ958201_1_49 or KQ958203_1_5 or KQ958206_1_50 | -
L-Cysteine:2-oxoglutarate aminotransferase | 2-Oxoglutarate + L-Cysteine <-> L-Glutamate + Mercaptopyruvate | cytosol | 2.6.1.1, 2.6.1.57, 2.6.1.27 | KQ958192_1_23 or KQ958201_1_49 or KQ958203_1_5 or KQ958206_1_50 | -
L-Cysteate:2-oxoglutarate aminotransferase | 2-Oxoglutarate + L-Cysteate <-> L-Glutamate + 3-Sulfopyruvate | cytosol | 2.6.1.1, 2.6.1.57, 2.6.1.27 | KQ958192_1_23 or KQ958201_1_49 or KQ958203_1_5 or KQ958206_1_50 | -
3-Sulfino-L-alanine:2-oxoglutarate aminotransferase | 2-Oxoglutarate + 3-Sulfinoalanine <-> L-Glutamate + 3-Sulfinopyruvate | cytosol | 2.6.1.1, 2.6.1.57, 2.6.1.27 | KQ958192_1_23 or KQ958201_1_49 or KQ958203_1_5 or KQ958206_1_50 | -
5-Hydroxy-L-tryptophan:2-oxoglutarate aminotransferase | 2-Oxoglutarate + 5-Hydroxy-L-tryptophan <-> L-Glutamate + 5-Hydroxyindolepyruvate | cytosol | 2.6.1.1, 2.6.1.57, 2.6.1.27 | KQ958192_1_23 or KQ958201_1_49 or KQ958203_1_5 or KQ958206_1_50 | -
L-erythro-4-Hydroxyglutamate:2-oxoglutarate aminotransferase | 2-Oxoglutarate + (2S,4R)-2-amino-4-hydroxypentanedioate <-> L-Glutamate + (2R)-2-hydroxy-4-oxopentanedioate | cytosol | 2.6.1.1, 2.6.1.57, 2.6.1.27 | KQ958192_1_23 or KQ958201_1_49 or KQ958203_1_5 or KQ958206_1_50 | -
L-arogenate:2-oxoglutarate aminotransferase | Oxaloacetate + Pretyrosine <-> L-Aspartate + Prephenate | cytosol | 2.6.1.1, 2.6.1.57, 2.6.1.27 | KQ958192_1_23 or KQ958201_1_49 or KQ958203_1_5 or KQ958206_1_50 | -

Genes: KQ958192_1_23, KQ958201_1_49, KQ958203_1_5, KQ958206_1_50

Subsystem: L-tyrosine degradation II